Valine, leucine and isoleucine degradation in Subdoligranulum variabile
Subsystem of 214851.71 (emmamglass/ProbioticsAndWomensHealth), a genome-scale metabolic model of Subdoligranulum variabile. It holds 10 reactions and 5 genes.
The model file names no subsystems; reactions are grouped by the subsystem or pathway that their identifiers have in BiGG, VMH, KEGG or MetaCyc, so a group may be only a fragment of its pathway.
The model names genes by KEGG entries, such as fpa:FPR_18430. These are probably homologs, not this organism's own genes.

1. Valine Transaminase (rxn38055_c), EC 2.6.1.42, 2.6.1.6
   2-Oxoglutarate + L-Valine <=> L-Glutamate + 3-Methyl-2-oxobutanoate  (cytosol)
   Genes: fpa:FPR_18430

2. Isoleucine Transaminase (rxn38053_c), EC 2.6.1.42
   L-Isoleucine + 2-Oxoglutarate <=> 3MOP + L-Glutamate  (cytosol)
   Genes: fpa:FPR_18430

3. BRANCHED-CHAINAMINOTRANSFERLEU-RXN (rxn38054_c), EC 2.6.1.42, 2.6.1.6, 2.6.1.67
   L-Leucine + 2-Oxoglutarate <=> 4MOP + L-Glutamate  (cytosol)
   Genes: fpa:FPR_18430

4. 3-methyl-2-oxobutanoate dehydrogenase, 4-Methyl-2-oxopentanoate transforming (rxn35554_c), EC 1.2.4.4
   TPP + H+ + 4MOP <=> 3-Methyl-1-hydroxybutyl-TPP + CO2  (cytosol)
   Genes: sta:STHERM_c19760

5. 3-methyl-2-oxobutanoate dehydrogenase, 3-Methyl-2-oxopentanoate transforming (rxn35553_c), EC 1.2.4.4
   TPP + H+ + 3MOP <=> 2-Methyl-1-hydroxybutyl-TPP + CO2  (cytosol)
   Genes: sta:STHERM_c19760

6. 3-methyl-2-oxobutanoate dehydrogenase (rxn35549_c), EC 1.2.4.4
   TPP + H+ + 3-Methyl-2-oxobutanoate <=> CO2 + 2-Methyl-1-hydroxypropyl-TPP  (cytosol)
   Genes: sta:STHERM_c19760

7. 3-methyl-2-oxobutanoate dehydrogenase, 2-Methyl-1-hydroxypropyl-ThPP transforming (rxn35551_c), EC 1.2.4.4
   2-Methyl-1-hydroxypropyl-TPP + Lipoamide <=> TPP + S-(2-Methylpropionyl)-dihydrolipoamide  (cytosol)
   Genes: sta:STHERM_c19760

8. Isovaleryl-Coa Dehydrogenase (rxn27956_c), EC 1.3.8.4, 1.3.99.10, 1.3.99.3
   Isovaleryl-CoA + FAD <=> Dimethylacryloyl-CoA + FADH2  (cytosol)
   Genes: boz:DBV39_08730

9. Propionyl-Coa Carboxylase (rxn20619_c), EC 6.4.1.3
   H2CO3 + ATP + Propionyl-CoA => D-methylmalonyl-CoA + ADP + Phosphate + H+  (cytosol)
   Genes: hal:VNG_1529G

10. (S)-Methylmalonate semialdehyde:NAD+ oxidoreductase (rxn32720_c), EC 1.2.1.3
   3-Oxo-2-methylpropanoate + H2O + NAD <=> NADH + 2 H+ + Methylmalonate  (cytosol)
   Genes: cct:CC1_31970

Genes: fpa:FPR_18430, boz:DBV39_08730, hal:VNG_1529G, sta:STHERM_c19760, cct:CC1_31970